PlantCoreMetabolism v2.0.0 (cropsinsilico/tissue-specific-FBA-models): tryptophanbiosynthesis
Organism: an organism or community that the file does not name
6 reactions.

- L-Glutamine + Chorismate <-> Pyruvate + L-Glutamate + H+ + Anthranilate in the plastid. ANTHRANSYN-RXN:Anthranilate synthase (EC 4.1.3.27), no gene assigned.
- 0.55 PPi + N-5-PHOSPHORIBOSYL-ANTHRANILATE + 0.65 H+ + 0.45 bPPI <-> 0.2 aPRPP + 0.8 PRPP + Anthranilate in the plastid. PRTRANS-RXN:Anthranilate phosphoribosyltransferase (EC 2.4.2.18), no gene assigned.
- N-5-PHOSPHORIBOSYL-ANTHRANILATE -> CARBOXYPHENYLAMINO-DEOXYRIBULOSE-P in the plastid. PRAISOM-RXN:Phosphoribosylanthranilate isomerase (EC 5.3.1.24), no gene assigned.
- CARBOXYPHENYLAMINO-DEOXYRIBULOSE-P + H+ -> H2O + CARBON-DIOXIDE + INDOLE-3-GLYCEROL-P in the plastid. IGPSYN-RXN:NIL (EC 4.1.1.48), no gene assigned.
- INDOLE-3-GLYCEROL-P <-> indol + Glyceraldehyde3-phosphate in the plastid. RXN0-2381:NIL (EC 4.1.2.-), no gene assigned.
- L-Serine + indol -> L-Tryptophan + H2O in the plastid. RXN0-2382:NIL (EC 4.2.1.20), no gene assigned.